Nitrogen metabolism in an organism or community that the file does not name
Subsystem of NP_bin_29_pep (JianfengLiu1/Biohydrogen_GEMs_iMeta), a genome-scale metabolic model of an organism or community that the file does not name. It holds 3 reactions and 1 gene.
The model file names no subsystems; reactions are grouped by the subsystem or pathway that their identifiers have in BiGG, VMH, KEGG or MetaCyc, so a group may be only a fragment of its pathway.

reaction | equation | compartment | EC | gene rule | PMID
GDH1: Glutamate dehydrogenase (NAD) | L-Glutamate + H2O + Nicotinamide adenine dinucleotide <=> 2-Oxoglutarate + 2 H+ + Nicotinamide adenine dinucleotide - reduced + Ammonia | cytosol | 1.4.1.2, 1.4.1.3, 1.4.1.4 | NP_bin_29_GM000466 | -
CBMKr: Carbamate kinase | ATP + CO2 + Ammonium <=> Carbamoyl phosphate + ADP + 2 H+ | cytosol | 2.7.2.2 | - | -
NTRIR4pp: Nitrite Reductase (Menaquinole-8, periplasm) | 2 H+ [periplasm] + 3 Menaquinol 8 [cytosol] + Nitrite [periplasm] => 2 H2O [periplasm] + 3 Menaquinone 8 [cytosol] + Ammonium [periplasm] | several | - | - | -